Cardiolipin Biosynthesis CL(12:0/14:1(9Z)/14:1(11Z)/20:1(11Z)) (SMP0005783, PW006581)

Organism: Saccharomyces cerevisiae
Category: Metabolite Pathway / Metabolic

Description:
The biosynthesis of cardiolipin (CL) begins in the endoplasmic reticulum. Glycerone phosphate interacts with an NADPH resulting in the release of NADP and glycerol 3-phosphate. Glycerol 3-phosphate reacts with glycerol-3-phosphate O-acyltransferase resulting in the release of 1-acyl-sn-glycerol 3-phosphate (lysophosphatidic acid or LysoPA). The resulting compound reacts with an acyl-CoA via lysophosphatidate acyltransferase, resulting in the release of a phosphatidic acid (PA or 1,2-diacyl-sn-glycerol 3-phosphate). Phosphatidic acid is transported to the mitochondrial outer membrane. Once in, it gets transported into the mitochondrial inner membrane. The phosphatidic acid reacts with cytidine triphosphate through a phosphatidate cytidyltransferase resulting in the release of a CDP-diacylglycerol (CDP-DG). The resulting compound reacts with a glycerol 3-phosphate through a CDP-diacylglycerol-glycerol-3-phosphate 3-phosphatidyltransferase resulting in the release of cytidine monophosphate and phosphatidylglycerophosphate (PGP). PGP reacts with phosphatidylglycerophosphatase GEP4 resulting in the release of phosphatidylglycerol (PG). PG reacts with a CDP-DG through a cardiolipin synthase resulting in the release of CL and cytidine monophosphate. Cardiolipin remodelling begins with the removal of an acyl chain to form 1-monolysocardiolipin (1-MLCL) via the lipase Cld1p. This is followed by the enzyme Taz1p transferring an acyl chain from a phospholipid (e.g. phosphatidylcholine) to reform cardiolipin.

Reactions:
1. Hydrogen Ion + Glycerone phosphate + NADPH => NADP + Glycerol 3-phosphate
2. (2E)-Hexadecenoyl-CoA + Glycerol 3-phosphate => Coenzyme A + 1-palmitoylglycerol 3-phosphate; enzyme: Glycerol-3-phosphate O-acyltransferase (GPT2, SCT1)
3. Palmityl-CoA + 1-palmitoylglycerol 3-phosphate => Coenzyme A + PA(12:0/14:1(9Z)); enzyme: oleoyl-CoA: lysophosphatidate acyltransferase (LOA1, ALE1, TGL4, SLC1, TGL5)
4. Transport: PA(12:0/14:1(9Z)) [Mitochondrial Outer Membrane] => PA(12:0/14:1(9Z)) [Inner Membrane]; transporter: Ups1/Mdm35p heterodimer (UPS1, MDM35)
5. Transport: PA(12:0/14:1(9Z)) [Endoplasmic Reticulum] => PA(12:0/14:1(9Z)) [Mitochondrial Outer Membrane]; transporter: ERMES COMPLEX (MMM1, MDM12, MDM10, MDM34)
6. PA(12:0/14:1(9Z)) + Cytidine triphosphate + Hydrogen Ion => CDP-DG(12:0/14:1(9Z)) + Pyrophosphate; enzyme: Phosphatidate cytidylyltransferase (CDS1, TAM41); EC 2.7.7.41
7. CDP-DG(12:0/14:1(9Z)) + Glycerol 3-phosphate => Cytidine monophosphate + PGP(16:0/16:0) + Hydrogen Ion; enzyme: CDP-diacylglycerol--glycerol-3-phosphate 3-phosphatidyltransferase (PGS1); EC 2.7.8.5
8. Water + PGP(16:0/16:0) => PG(16:0/16:0) + Phosphate; enzyme: Phosphatidylglycerophosphatase GEP4, mitochondrial (GEP4); EC 3.1.3.27
9. PG(16:0/16:0) + CDP-DG(14:1(11Z)/20:1(11Z)) => Cytidine monophosphate + Hydrogen Ion + CL(12:0/14:1(9Z)/14:1(11Z)/20:1(11Z)); enzyme: Cardiolipin synthase (CMP-forming) (CRD1); EC 2.7.8.41
10. CL(12:0/14:1(9Z)/14:1(11Z)/20:1(11Z)) => CL(12:0/14:1(9Z)/14:1(11Z)/20:1(11Z)) (the change is not specified)
11. CL(12:0/14:1(9Z)/14:1(11Z)/20:1(11Z)) => 1-MLCL(0:0/16:0/16:0/16:0); enzyme: lipase Cldp1 (CENPK1137D_3078)
12. 1-MLCL(0:0/16:0/16:0/16:0) => 2-MLCL(16:0/16:0/16:0/0:0)
13. 2-MLCL(16:0/16:0/16:0/0:0) => 2-MLCL(16:0/16:0/16:0/0:0) (the change is not specified)
14. 2-MLCL(16:0/16:0/16:0/0:0) => CL(12:0/14:1(9Z)/14:1(11Z)/20:1(11Z)); enzyme: transacylase Taz1p (CENPK1137D_1833)

Proteins:
Glycerol-3-phosphate O-acyltransferase 2 (GPT2, P36148); Glycerol-3-phosphate O-acyltransferase 1 (SCT1, P32784); acyl-CoA:lyso-phospholipid acyltransferase (ALE1, Q08548); Probable 1-acyl-sn-glycerol-3-phosphate acyltransferase (SLC1, P33333); Lipase 4 (TGL4, P36165); Lysophosphatidic acid:oleoyl-CoA acyltransferase 1 (LOA1, Q06508); Lipase 5 (TGL5, Q12043); CDP-diacylglycerol--glycerol-3-phosphate 3-phosphatidyltransferase (PGS1, P25578); Phosphatidate cytidylyltransferase, mitochondrial (TAM41, P53230); Phosphatidylglycerophosphatase GEP4, mitochondrial (GEP4, P38812); Protein UPS1, mitochondrial (UPS1, Q05776); Mitochondrial distribution and morphology protein 34 (MDM34, P53083); Phosphatidate cytidylyltransferase (CDS1, P38221); Mitochondrial distribution and morphology protein 35 (MDM35, O60200); Maintenance of mitochondrial morphology protein 1 (MMM1, P41800); Mitochondrial distribution and morphology protein 10 (MDM10, P18409); Mitochondrial distribution and morphology protein 12 (MDM12, Q92328); Cardiolipin synthase (CMP-forming) (CRD1, Q07560); lipase Cldp1 (CENPK1137D_3078, N1P9W4); transacylase Taz1p (CENPK1137D_1833, N1NWI7)

Metabolites:
(2E)-Hexadecenoyl-CoA; 1-MLCL(0:0/16:0/16:0/16:0); 1-palmitoylglycerol 3-phosphate; 2-MLCL(16:0/16:0/16:0/0:0); CDP-DG(12:0/14:1(9Z)); CDP-DG(14:1(11Z)/20:1(11Z)); CL(12:0/14:1(9Z)/14:1(11Z)/20:1(11Z)); Coenzyme A; Cytidine monophosphate; Cytidine triphosphate; Glycerol 3-phosphate; Glycerone phosphate; Hydrogen Ion; NADP; NADPH; PA(12:0/14:1(9Z)); PG(16:0/16:0); PGP(16:0/16:0); Palmityl-CoA; Phosphate; Pyrophosphate; Water

References:
PMID 8196651, PMID 7961476, PMID 15210723, PMID 7476212, PMID 8789261, PMID 9169874, PMID 11544256, PMID 8196765, PMID 24374639, PMID 7608137, PMID 1332308, PMID 8972579, PMID 8203164